De Novo Triacylglycerol Biosynthesis TG(8:0/a-15:0/i-21:0) (SMP0102932, PW103972)

Organism: Mus musculus
Category: Metabolic
Propagated by homology from PW038330

Description:
A triglyceride (TG, triacylglycerol, TAG, or triacylglyceride) is an ester derived from glycerol and three fatty acids. Triglycerides are the main constituents of body fat in humans and other animals, as well as vegetable fat. They are also present in the blood to enable the bidirectional transference of adipose fat and blood glucose from the liver, and are a major component of human skin oils (Wikipedia). De novo biosynthesis of triglycerides is also known as the phosphatidic acid pathway, and it is mainly associated with the liver and adipose tissue. All membrane-localized enzymes are coloured dark green in the image. First, dihydroxyacetone phosphate (or glycerone phosphate) from glycolysis is used by the cytosolic enzyme glycerol-3-phosphate dehydrogenase [NAD(+)] to synthesize sn-glycerol 3-phosphate. Second, the mitochondrial outer membrane enzyme glycerol-3-phosphate acyltransferase esterifies an acyl-group to the sn-1 position of sn-glycerol 3-phosphate to form 1-acyl-sn-glycerol 3-phosphate (lysophosphatidic acid or LPA). The next three steps are localized to the endoplasmic reticulum membrane. The enzyme 1-acyl-sn-glycerol-3-phosphate acyltransferase converts LPA into phosphatidic acid (1,2-diacyl-sn-glycerol 3-phosphate) by esterifying an acyl-group to the sn-2 position of the glycerol backbone. Next, magnesium-dependent phosphatidate phosphatase catalyzes the conversion of phosphatidic acid into diacylglycerol. Last, the enzyme diacylglycerol O-acyltransferase synthesizes triacylglycerol from diacylglycerol and a fatty acyl-CoA.

Proteins:
Diacylglycerol O-acyltransferase 1 (Dgat1, Q9Z2A7); Glycerol-3-phosphate acyltransferase 1, mitochondrial (Gpam, Q61586); Phosphatidate phosphatase LPIN1 (Lpin1, Q91ZP3); 1-acyl-sn-glycerol-3-phosphate acyltransferase beta (Agpat2, Q8K3K7); Glycerol-3-phosphate dehydrogenase [NAD(+)], cytoplasmic (Gpd1, P13707)

Metabolites:
Anteisopentadecanoyl-CoA; Coenzyme A; DG(8:0/a-15:0/0:0); Dihydroxyacetone phosphate; Glycerol 3-phosphate; Hydrogen Ion; Isoheneicosanoyl-CoA; LPA(8:0/0:0); NAD; NADH; Octanoyl-CoA; PA(8:0/a-15:0); Phosphate; TG(8:0/a-15:0/i-21:0); Water

Reactions and transport:
1. NADH + Dihydroxyacetone phosphate + Hydrogen Ion => NAD + Glycerol 3-phosphate; catalyst: Glycerol-3-phosphate dehydrogenase [NAD(+)], cytoplasmic (Gpd1)
2. Octanoyl-CoA + Glycerol 3-phosphate => Coenzyme A + LPA(8:0/0:0); catalyst: Glycerol-3-phosphate acyltransferase 1, mitochondrial (Gpam)
3. Transport: LPA(8:0/0:0) [Mitochondrial Outer Membrane] => LPA(8:0/0:0) [Endoplasmic Reticulum Membrane]
4. LPA(8:0/0:0) + Anteisopentadecanoyl-CoA => Coenzyme A + PA(8:0/a-15:0); catalyst: 1-acyl-sn-glycerol-3-phosphate acyltransferase beta (Agpat2)
5. Water + PA(8:0/a-15:0) => DG(8:0/a-15:0/0:0) + Phosphate; catalyst: Phosphatidate phosphatase LPIN1 (Lpin1)
6. Isoheneicosanoyl-CoA + DG(8:0/a-15:0/0:0) => Coenzyme A + TG(8:0/a-15:0/i-21:0); catalyst: Diacylglycerol O-acyltransferase 1 (Dgat1)

Linked pathways:
Glycolysis via Dihydroxyacetone phosphate

References:
PMID 8944226